One subsystem of 1118060.3 (emmamglass/ProbioticsAndWomensHealth), a genome-scale metabolic model of Enorma massiliensis phI: 3 reactions and 6 genes.
The model file names no subsystems; reactions are grouped by the subsystem or pathway that their identifiers have in BiGG, VMH, KEGG or MetaCyc, so a group may be only a fragment of its pathway.
Gene identifiers with a prefix, such as rrs:RoseRS_2559, appear to be sequence matches in KEGG and can belong to other species.

1. ALAR, EC 5.1.1.1
   L-Alanine <-> D-Alanine  (cytosol)
   Genes: rrs:RoseRS_2559 or caer:CSV91_06870

2. ALAALAr, EC 6.3.2.4
   ATP + 2 D-Alanine -> ADP + Phosphate + H+ + Ala-Ala  (cytosol)
   Genes: cgo:Corgl_1794 or gme:Gmet_0415

3. D-Alanine:poly(ribitol phosphate) ligase (AMP-forming), EC 6.1.1.13
   (Ribitol phosphate)n + ATP + D-Alanine <-> O-D-Alanyl-poly(ribitol phosphate) + PPi + AMP + H+  (cytosol)
   Genes: cgo:Corgl_0447 or cgo:Corgl_0445

Genes: rrs:RoseRS_2559, caer:CSV91_06870, cgo:Corgl_1794, gme:Gmet_0415, cgo:Corgl_0447, cgo:Corgl_0445

Subsystem: D-Alanine metabolism